Ubiquinone and other terpenoid-quinone biosynthesis in Ligilactobacillus salivarius
Subsystem of Lactobacillus salivarius strain 609_LSAL (Tjmoutinho/Lactobacillus), a genome-scale metabolic model of Ligilactobacillus salivarius. It holds 12 reactions and 6 genes.
The model file names no subsystems; reactions are grouped by the subsystem or pathway that their identifiers have in BiGG, VMH, KEGG or MetaCyc, so a group may be only a fragment of its pathway.

1. L-Tyrosine:2-oxoglutarate aminotransferase, EC 2.6.1.1, 2.6.1.5, 2.6.1.57
   2-Oxoglutarate + L-Tyrosine <-> L-Glutamate + p-hydroxyphenylpyruvate  (cytosol)
   Genes: (1624_._26_._peg_._1176 or 1624_._26_._peg_._279 or 1624_._26_._peg_._46) or 1624_._26_._peg_._360

2. O-Succinylbenzoate:CoA ligase (AMP-forming), EC 6.2.1.26
   ATP + CoA + Succinylbenzoate <-> PPi + AMP + H+ + Succinylbenzoyl-CoA  (cytosol)
   Genes: 1624_._26_._peg_._1089

3. 4-(2-carboxyphenyl)-4-oxobutanoyl-CoA dehydratase (cyclizing), EC 4.1.3.36
   H+ + Succinylbenzoyl-CoA -> H2O + 1,4-Dihydroxy-2-naphthoyl-CoA  (cytosol)
   Genes: 1624_._26_._peg_._1090

4. Chorismate hydroxymutase, EC 5.4.4.2, 5.4.99.6
   Isochorismate -> Chorismate  (cytosol)

5. chorismate pyruvate-lyase (4-hydroxybenzoate-forming), EC 4.1.3.40
   Chorismate -> Pyruvate + 4-Hydroxybenzoate  (cytosol)

6. all-trans-octaprenyl-diphosphate:4-hydroxybenzoate 3-octaprenyltransferase, EC 2.5.1.-, 2.5.1.39
   4-Hydroxybenzoate + Farnesylfarnesylgeraniol -> PPi + H+ + 3-Octaprenyl-4-hydroxybenzoate  (cytosol)

7. 3-octaprenyl-4-hydroxybenzoate carboxy-lyase, EC 4.1.1.-
   H+ + 3-Octaprenyl-4-hydroxybenzoate -> CO2 + 2-Octaprenylphenol  (cytosol)

8. rxn03397_c, EC 2.1.1.201
   S-Adenosyl-L-methionine + 2-Octaprenyl-6-methoxy-1,4-benzoquinone -> S-Adenosyl-homocysteine + H+ + 2-Octaprenyl-3-methyl-6-methoxy-1,4-benzoquinone  (cytosol)

9. 2-Octaprenyl-3-methyl-6-methoxy-1,4-benzoquinone ,NADPH2:oxygen oxidoreductase, EC 1.14.13.-
   NADPH + O2 + H+ + 2-Octaprenyl-3-methyl-6-methoxy-1,4-benzoquinone -> H2O + NADP + 2-Octaprenyl-3-methyl-5-hydroxy-6-methoxy-1,4-benzoquinone  (cytosol)

10. 3-demethylubiquinone-9 3-o-methyltransferase, EC 2.1.1.64
   S-Adenosyl-L-methionine + 2-Octaprenyl-3-methyl-5-hydroxy-6-methoxy-1,4-benzoquinone -> S-Adenosyl-homocysteine + H+ + Ubiquinone-8  (cytosol)

11. S-adenosyl-L-methionine:3-(all-trans-octaprenyl)benzene-1,2-diol 2-O-methyltransferase, EC 2.1.1.222
   S-Adenosyl-L-methionine + 2-Octaprenyl-6-hydroxyphenol -> S-Adenosyl-homocysteine + H+ + 2-Octaprenyl-6-methoxyphenol  (cytosol)

12. (1R,6R)-6-hydroxy-2-succinylcyclohexa-2,4-diene-1-carboxylate hydrolyase (2-succinylbenzoate-forming), EC 4.2.1.113
   H2O + Succinylbenzoate -> SHCHC  (cytosol)